One subsystem of AGORA2 Bacteroides sp 2 1 22, a genome-scale metabolic model of Bacteroides sp 2 1 22, version 2.01: 30 reactions and 20 genes.

reaction | equation | compartment | EC | gene rule | PMID
glucosamine-1-phosphate N-acetyltransferase | Acetyl-CoA + D-Glucosamine 1-phosphate -> N-Acetyl-D-glucosamine 1-phosphate + Coenzyme A + proton | cytosol | 2.3.1.157 | 469588.3.1797_5_4.peg | -
glutamine synthetase (uaaAgld) | ATP + Ammonium + Undecaprenyl-diphospho-N-acetylmuramoyl-(N-acetylglucosamine)-L-alanyl-D-glutamyl-L-lysyl-D-alanyl-D-alanine -> ADP + proton + hydrogenphosphate + Undecaprenyl-diphospho-N-acetylmuramoyl-(N-acetylglucosamine)-L-alanyl-D-glutaminyl-L-lysyl-D-alanyl-D-alanine | cytosol | 6.3.1.2 | 469588.3.peg.2071 | -
phosphoglucosamine mutase | D-Glucosamine 1-phosphate <-> D-Glucosamine 6-phosphate | cytosol | 5.4.2.10 | 469588.3.3172_3.peg | -
DTDP-4-Dehydrorhamnose 3, 5-Epimerase | dTDP-4-dehydro-6-deoxy-alpha-D-glucose(2-) -> dTDP-4-dehydro-6-deoxy-L-mannose(2-) | cytosol | 5.1.3.13 | 469588.3.peg.2026 or 469588.3.peg.2115 | -
myristoyl-lipoteichoic acid synthesis (n=24), linked, N-acetylglucosamine substituted | Myristoyllipoteichoic acid (n=24), linked, unsubstituted + 24 UDP-N-acetyl-alpha-D-glucosamine(2-) <-> 24 proton + Myristoyllipoteichoic acid (n=24), linked, N-acetyl-D-glucosamine + 24 UDP | cytosol | 2.7.8.- | 469588.3.peg.1899 or 469588.3.peg.53 | -
palmitoyl-lipoteichoic acid synthesis (n=24), linked, N-acetylglucosamine substituted | Palmitoyllipoteichoic acid (n=24), linked, unsubstituted + 24 UDP-N-acetyl-alpha-D-glucosamine(2-) <-> 24 proton + Palmitoyllipoteichoic acid (n=24), linked, N-acetyl-D-glucosamine + 24 UDP | cytosol | 2.7.8.- | 469588.3.peg.1899 or 469588.3.peg.53 | -
stearoyl-lipoteichoic acid synthesis (n=24), linked, N-acetylglucosamine substituted | Stearoyllipoteichoic acid (n=24), linked, unsubstituted + 24 UDP-N-acetyl-alpha-D-glucosamine(2-) <-> 24 proton + Stearoyllipoteichoic acid (n=24), linked, N-acetyl-D-glucosamine + 24 UDP | cytosol | 2.7.8.- | 469588.3.peg.1899 or 469588.3.peg.53 | -
anteisopentadecanoyl-lipoteichoic acid synthesis (n=24), linked, N-acetylglucosamine substituted | Anteisopentadecanoyllipoteichoic acid (n=24), linked, unsubstituted + 24 UDP-N-acetyl-alpha-D-glucosamine(2-) <-> Anteisopentadecanoyllipoteichoic acid (n=24), linked, N-acetyl-D-glucosamine + 24 proton + 24 UDP | cytosol | 2.7.8.- | 469588.3.peg.1899 or 469588.3.peg.53 | -
anteisoheptadecanoyl-lipoteichoic acid synthesis (n=24), linked, N-acetylglucosamine substituted | Anteisoheptadecanoyllipoteichoic acid (n=24), linked, unsubstituted + 24 UDP-N-acetyl-alpha-D-glucosamine(2-) <-> Anteisoheptadecanoyllipoteichoic acid (n=24), linked, N-acetyl-D-glucosamine + 24 proton + 24 UDP | cytosol | 2.7.8.- | 469588.3.peg.1899 or 469588.3.peg.53 | -
isotetradecanoyl-lipoteichoic acid synthesis (n=24), linked, N-acetylglucosamine substituted | Isotetradecanoyllipoteichoic acid (n=24), linked, unsubstituted + 24 UDP-N-acetyl-alpha-D-glucosamine(2-) <-> 24 proton + Isotetradecanoyllipoteichoic acid (n=24), linked, N-acetyl-D-glucosamine + 24 UDP | cytosol | 2.7.8.- | 469588.3.peg.1899 or 469588.3.peg.53 | -
isopentadecanoyl-lipoteichoic acid synthesis (n=24), linked, N-acetylglucosamine substituted | Isopentadecanoyllipoteichoic acid (n=24), linked, unsubstituted + 24 UDP-N-acetyl-alpha-D-glucosamine(2-) <-> 24 proton + Isopentadecanoyllipoteichoic acid (n=24), linked, N-acetyl-D-glucosamine + 24 UDP | cytosol | 2.7.8.- | 469588.3.peg.1899 or 469588.3.peg.53 | -
isohexadecanoyl-lipoteichoic acid synthesis (n=24), linked, N-acetylglucosamine substituted | Isohexadecanoyllipoteichoic acid (n=24), linked, unsubstituted + 24 UDP-N-acetyl-alpha-D-glucosamine(2-) <-> 24 proton + Isohexadecanoyllipoteichoic acid (n=24), linked, N-acetyl-D-glucosamine + 24 UDP | cytosol | 2.7.8.- | 469588.3.peg.1899 or 469588.3.peg.53 | -
isoheptadecanoyl-lipoteichoic acid synthesis (n=24), linked, N-acetylglucosamine substituted | Isoheptadecanoyllipoteichoic acid (n=24), linked, unsubstituted + 24 UDP-N-acetyl-alpha-D-glucosamine(2-) <-> 24 proton + Isoheptadecanoyllipoteichoic acid (n=24), linked, N-acetyl-D-glucosamine + 24 UDP | cytosol | 2.7.8.- | 469588.3.peg.1899 or 469588.3.peg.53 | -
teichuronic acid n=45 unlinked GalNAc-GlcA repeated | 45 UDP-N-acetyl-D-galactosamine(2-) + 45 UDP-D-glucuronate <-> 45 proton + teichuronic acid (GlcA + GalNac, 45 repeating unit) + 45 UDP + 45 UMP | cytosol | - | 469588.3.peg.1896 | -
UDP-N-acetylenolpyruvoylglucosamine reductase | proton + Nicotinamide adenine dinucleotide phosphate - reduced + UDP-N-acetyl-3-O-(1-carboxyvinyl)-D-glucosamine -> Nicotinamide adenine dinucleotide phosphate + UDP-N-acetylmuramate | cytosol | 1.1.1.158 | 469588.3.peg.3803 | -
UDP-N-acetylmuramoyl-L-alanine synthetase | L-alanine + ATP + UDP-N-acetylmuramate -> ADP + proton + hydrogenphosphate + UDP-N-acetylmuramoyl-L-alanine | cytosol | 6.3.2.8 | 469588.3.peg.178 | -
UDP-N-acetylmuramoyl-L-alanyl-D-glutamate synthetase | ATP + D-Glutamate + UDP-N-acetylmuramoyl-L-alanine -> ADP + proton + hydrogenphosphate + UDP-N-acetylmuramoyl-L-alanyl-D-glutamate | cytosol | 6.3.2.9 | 469588.3.peg.175 | -
UDP-N-acetylmuramoyl-L-alanyl-D-glutamyl-meso-2,6-diaminopimelate synthetase | meso-2,6-Diaminoheptanedioate + ATP + UDP-N-acetylmuramoyl-L-alanyl-D-glutamate -> ADP + proton + hydrogenphosphate + UDP-N-acetylmuramoyl-L-alanyl-D-gamma-glutamyl-meso-2,6-diaminopimelate | cytosol | 6.3.2.13 | 469588.3.peg.173 | -
UDP-N-acetylmuramoyl-L-alanyl-D-glutamyl-meso-2,6-diaminopimeloyl-D-alanyl-D-alanine synthetase | D-Alanyl-D-alanine + ATP + UDP-N-acetylmuramoyl-L-alanyl-D-gamma-glutamyl-meso-2,6-diaminopimelate -> ADP + proton + hydrogenphosphate + UDP-N-acetylmuramoyl-L-alanyl-D-glutamyl-meso-2,6-diaminopimeloyl-D-alanyl-D-alanine | cytosol | 6.3.2.15 | 469588.3.peg.1132 or 469588.3.peg.3285 | -
phospho-N-acetylmuramoyl-pentapeptide-transferase (meso-2,6-diaminopimelate) | Undecaprenyl phosphate + UDP-N-acetylmuramoyl-L-alanyl-D-glutamyl-meso-2,6-diaminopimeloyl-D-alanyl-D-alanine -> Undecaprenyl-diphospho-N-acetylmuramoyl-L-alanyl-D-glutamyl-meso-2,6-diaminopimeloyl-D-alanyl-D-alanine + UMP | cytosol | 2.7.8.13 | 469588.3.peg.174 | -
UDP-N-acetylglucosamine-N-acetylmuramyl-(pentapeptide)pyrophosphoryl-undecaprenol N-acetylglucosamine transferase | UDP-N-acetyl-alpha-D-glucosamine(2-) + Undecaprenyl-diphospho-N-acetylmuramoyl-L-alanyl-D-glutamyl-meso-2,6-diaminopimeloyl-D-alanyl-D-alanine -> proton + Undecaprenyl-diphospho-N-acetylmuramoyl-(N-acetylglucosamine)-L-ala-D-glu-meso-2,6-diaminopimeloyl-D-ala-D-ala + UDP | cytosol | 2.4.1.227 | 469588.3.peg.177 | -
glutamine synthetase (uaagmda) | ATP + Ammonium + Undecaprenyl-diphospho-N-acetylmuramoyl-(N-acetylglucosamine)-L-ala-D-glu-meso-2,6-diaminopimeloyl-D-ala-D-ala -> ADP + proton + hydrogenphosphate + Undecaprenyl-diphospho-N-acetylmuramoyl-(N-acetylglucosamine)-L-alanyl-D-glutaminyl-meso-2,6-diaminopimeloyl-D-alanyl-D-alanine | cytosol | 6.3.1.2 | 469588.3.peg.2071 | -
Peptidoglycan subunit synthesis | Peptidoglycan polymer (n-1 subunits) + proton + Undecaprenyl-diphospho-N-acetylmuramoyl-(N-acetylglucosamine)-L-ala-D-glu-meso-2,6-diaminopimeloyl-D-ala-D-ala -> Peptidoglycan polymer (n subunits) + Carbon dioxide + Undecaprenyl diphosphate | cytosol | - | 469588.3.peg.2555 or 469588.3.peg.4118 | -
undecaprenyl-diphosphatase | Water + Undecaprenyl diphosphate -> proton + hydrogenphosphate + Undecaprenyl phosphate | cytosol | 3.6.1.27 | 469588.3.peg.430 | -
UDP-N-acetylglucosamine:undecaprenylphosphate N-acetylglucosamine -1-phosphate transferase | UDP-N-acetyl-alpha-D-glucosamine(2-) + Undecaprenyl phosphate -> UMP + Undecaprenyl diphospho N-acetyl-glucosamine | cytosol | 2.7.8.33 | 469588.3.peg.1899 or 469588.3.peg.53 | -
phospho-N-acetylmuramoyl-pentapeptide-transferase (gamma-glutamate) | UDP-N-acetylmuramoyl-L-alanyl-gamma-D-glutamyl-L-lysyl-D-alanyl-D-alanine + Undecaprenyl phosphate -> Undecaprenyl-diphospho-N-acetylmuramoyl-L-alanyl-gamma-D-glutamyl-L-lysyl-D-alanyl-D-alanine + UMP | cytosol | 2.7.8.13 | 469588.3.peg.174 | -
UDP-N-acetylglucosamine-N-acetylmuramyl-(pentapeptide)pyrophosphoryl-undecaprenol N-acetylglucosamine transferase | Undecaprenyl-diphospho-N-acetylmuramoyl-L-alanyl-gamma-D-glutamyl-L-lysyl-D-alanyl-D-alanine + UDP-N-acetyl-alpha-D-glucosamine(2-) -> proton + Undecaprenyl-diphospho-N-acetylmuramoyl-(N-acetylglucosamine)-L-alanyl-gamma-D-glutamyl-L-lysyl-D-alanyl-D-alanine + UDP | cytosol | 2.4.1.227 | 469588.3.peg.177 | -
glutamine synthetase (uaaGgla) | ATP + Ammonium + Undecaprenyl-diphospho-N-acetylmuramoyl-(N-acetylglucosamine)-L-alanyl-gamma-D-glutamyl-L-lysyl-D-alanyl-D-alanine -> ADP + proton + hydrogenphosphate + Undecaprenyl-diphospho-N-acetylmuramoyl-(N-acetylglucosamine)-L-alanyl-D-isoglutaminyl-L-lysyl-D-alanyl-D-alanine | cytosol | 6.3.1.2 | 469588.3.peg.2071 | -
Undecaprenyl diphosphate synthase | Farnesyl diphosphate + 8 Isopentenyl diphosphate -> 8 Diphosphate + Undecaprenyl diphosphate | cytosol | 2.5.1.31 | - | -
URFGTT | 2-Octaprenyl-6-methoxy-1,4-benzoquinone + S-Adenosyl-L-methionine -> 2-Octaprenyl-3-methyl-6-methoxy-1,4-benzoquinone + S-Adenosyl-L-homocysteine + proton | cytosol | 2.1.1.- | 469588.3.3512_13.peg | -

Subsystem: Cell wall biosynthesis